Path2Models BMID000000141446: alpha-Linolenic acid metabolism
Organism: Yersinia pseudotuberculosis serotype O:1b (strain IP 31758)
12 reactions and 10 genes.
The model assigns no subsystems; reactions are grouped by the KEGG pathway of their KEGG reaction, so a group may be only a fragment of its pathway. Arrows are two-way because the pipeline did not curate directions.

1. R07899, EC 2.3.1.16
   CoA + OPC4-3-ketoacyl-CoA ⇌ acetyl-CoA(4-) + jasmonoyl-CoA  (intracellular)
   Genes: YpsIP31758_0282 or YpsIP31758_1399 or MetaCyc_GH71_292_MONOMER or MetaCyc_GH71_1439_MONOMER

2. R07902, EC 3.1.2.20, 3.2.1.-
   H2O + jasmonoyl-CoA ⇌ H(+) + CoA + (+)-7-iso-jasmonate  (intracellular)
   Genes: MetaCyc_GH71_3156_MONOMER

3. R07895, EC 2.3.1.16
   CoA + OPC6-3-ketoacyl-CoA ⇌ acetyl-CoA(4-) + OPC4-CoA  (intracellular)
   Genes: YpsIP31758_0282 or YpsIP31758_1399 or MetaCyc_GH71_292_MONOMER or MetaCyc_GH71_1439_MONOMER

4. R07891, EC 2.3.1.16
   CoA + OPC8-3-ketoacyl-CoA ⇌ acetyl-CoA(4-) + OPC6-CoA  (intracellular)
   Genes: YpsIP31758_0282 or YpsIP31758_1399 or MetaCyc_GH71_292_MONOMER or MetaCyc_GH71_1439_MONOMER

5. R07859, EC 3.1.1.4
   alpha-linolenate + 1-acylglycerophosphocholine ⇌ a 1,2-diacyl-sn-glycero-3-phosphocholine + H2O  (intracellular)
   Genes: YpsIP31758_0217 or MetaCyc_GH71_227_MONOMER

6. R07860, EC 3.1.1.32
   2-acylglycerophosphocholine + alpha-linolenate ⇌ a 1,2-diacyl-sn-glycero-3-phosphocholine + H2O  (intracellular)
   Genes: YpsIP31758_0217

7. R07889, EC 4.2.1.17, 4.2.1.74
   H2O + OPC8-trans-2-enoyl-CoA ⇌ OPC8-3-hydroxyacyl-CoA  (intracellular)
   Genes: MetaCyc_GH71_2574_MONOMER

8. R07890, EC 1.1.1.211, 1.1.1.35
   H(+) + NADH(2-) + OPC8-3-ketoacyl-CoA ⇌ OPC8-3-hydroxyacyl-CoA + NAD(+)  (intracellular)
   Genes: MetaCyc_GH71_293_MONOMER or MetaCyc_GH71_1440_MONOMER

9. R07898, EC 1.1.1.211, 1.1.1.35
   H(+) + NADH(2-) + OPC4-3-ketoacyl-CoA ⇌ OPC4-3-hydroxyacyl-CoA + NAD(+)  (intracellular)
   Genes: MetaCyc_GH71_293_MONOMER or MetaCyc_GH71_1440_MONOMER

10. R07897, EC 4.2.1.17, 4.2.1.74
   H2O + OPC4-trans-2-enoyl-CoA ⇌ OPC4-3-hydroxyacyl-CoA  (intracellular)
   Genes: MetaCyc_GH71_2574_MONOMER

11. R07894, EC 1.1.1.211, 1.1.1.35
   H(+) + NADH(2-) + OPC6-3-ketoacyl-CoA ⇌ OPC6-3-hydroxyacyl-CoA + NAD(+)  (intracellular)
   Genes: MetaCyc_GH71_293_MONOMER or MetaCyc_GH71_1440_MONOMER

12. R07893, EC 4.2.1.17, 4.2.1.74
   H2O + OPC6-trans-2-enoyl-CoA ⇌ OPC6-3-hydroxyacyl-CoA  (intracellular)
   Genes: MetaCyc_GH71_2574_MONOMER